One subsystem of Gut microbiome atlas model msp_0596, a genome-scale metabolic model of Clostridiales bacterium UBA4696 (metagenomic species pangenome msp_0596): 17 reactions.
The model file names no subsystems; reactions are grouped by the subsystem or pathway that their identifiers have in BiGG, VMH, KEGG or MetaCyc, so a group may be only a fragment of its pathway.

1. (R)-Mevalonate:NAD+ oxidoreductase (CoA-acetylating), EC 1.1.1.88
   2 NAD + CoA + Mevalonic acid ⇌ 2 NADH + 2 H+ + HMG-CoA  (cytosol)

2. ATP:(R)-5-phosphomevalonate phosphotransferase, EC 2.7.4.2
   ATP + 5-phosphomevalonate ⇌ ADP + 5-diphosphomevalonate  (cytosol)

3. ATP:(R)-5-diphosphomevalonate carboxy-lyase (dehydrating), EC 4.1.1.33
   ATP + 5-diphosphomevalonate → ADP + Phosphate + CO2 + Isopentenyldiphosphate  (cytosol)

4. Isopentenyl-diphosphate delta3-delta2-isomerase, EC 5.3.3.2
   Isopentenyldiphosphate ⇌ DMAPP  (cytosol)

5. Dimethylallyl-diphosphate:isopentenyl-diphosphate, EC 2.5.1.1, 2.5.1.10, 2.5.1.29
   Isopentenyldiphosphate + DMAPP → PPi + Geranyldiphosphate  (cytosol)

6. Geranyl-diphosphate:isopentenyl-diphosphate geranyltrans-transferase, EC 2.5.1.1, 2.5.1.10, 2.5.1.29
   Isopentenyldiphosphate + Geranyldiphosphate → PPi + Farnesyldiphosphate  (cytosol)

7. trans,trans-Farnesyl-diphosphate:isopentenyl-diphosphate, EC 2.5.1.29
   Isopentenyldiphosphate + Farnesyldiphosphate → PPi + Geranylgeranyl diphosphate  (cytosol)

8. Hexaprenyl-pyrophosphate-synthase, EC 2.5.1.83
   3 Isopentenyldiphosphate + Farnesyldiphosphate → 3 PPi + all-trans-Hexaprenyl diphosphate  (cytosol)

9. di-trans,poly-cis-Decaprenyl-diphosphate:isopentenyl-diphosphate, EC 2.5.1.31
   7 Isopentenyldiphosphate + trans,trans,cis-Geranylgeranyl diphosphate → 7 PPi + Bactoprenyl diphosphate  (cytosol)

10. CTP: 2-C-Methyl-D-erythritol 4-phosphate cytidylyltransferase, EC 2.7.7.60
   CTP + 2-C-methyl-D-erythritol4-phosphate ⇌ PPi + 4--cytidine5-diphospho-2-C-methyl-D-erythritol  (cytosol)

11. ATP: 4-(Cytidine 5'-diphospho)-2-C-methyl-D-erythritol, EC 2.7.1.148
   ATP + 4--cytidine5-diphospho-2-C-methyl-D-erythritol ⇌ ADP + 2-phospho-4--cytidine5-diphospho-2-C-methyl-D-erythritol  (cytosol)

12. 2-Phospho-4-(cytidine 5'-diphospho)-2-C-methyl-D-erythritol, EC 4.6.1.12
   CMP + 2-C-methyl-D-erythritol2-4-cyclodiphosphate → 2-phospho-4--cytidine5-diphospho-2-C-methyl-D-erythritol  (cytosol)

13. 1-Deoxy-D-xylulose-5-phosphate isomeroreductase, EC 1.1.1.267
   NADP + 2-C-methyl-D-erythritol4-phosphate ⇌ NADPH + H+ + 1-deoxy-D-xylulose5-phosphate  (cytosol)

14. S-Adenosyl-L-methionine:protein-C-terminal-S-farnesyl-L-cysteine, EC 2.1.1.100
   S-Adenosyl-L-methionine + Protein C-terminal S-farnesyl-L-cysteine → S-Adenosyl-homocysteine + Protein C-terminal S-farnesyl-L-cysteine methyl ester  (cytosol)

15. (E)-4-hydroxy-3-methylbut-2-en-1-yl-diphosphate:oxidized ferredoxinoxidoreductase (hydrating), EC 1.17.7.1
   2-C-methyl-D-erythritol2-4-cyclodiphosphate + 2 Reducedferredoxin ⇌ H2O + 1-Hydroxy-2-methyl-2-butenyl 4-diphosphate + 2 Oxidizedferredoxin  (cytosol)

16. isopentenyl-diphosphate:NAD(P)+ oxidoreductase, EC 1.17.1.2
   NADPH + H+ + 1-Hydroxy-2-methyl-2-butenyl 4-diphosphate → H2O + NADP + Isopentenyldiphosphate  (cytosol)

17. 1-hydroxy-2-methyl-2-(E)-butenyl 4-diphosphate reductase (dmpp), EC 1.17.1.2
   NADH + H+ + 1-Hydroxy-2-methyl-2-butenyl 4-diphosphate → H2O + NAD + DMAPP  (cytosol)

Subsystem: Terpenoid backbone biosynthesis